AGORA2 Streptococcus pneumoniae 5185 06, a genome-scale metabolic model of Streptococcus pneumoniae 5185 06: subsystems with one or two reactions

Benzoate degradation
1. 4-oxalocrotonate tautomerase, EC 5.3.2.6
   2-Hydroxymuconate <=> 4-Oxalocrotonate  (cytosol)
   Genes: SPAR127_RS07545

Fatty acid oxidation
1. Acetyl Coenzyme A Acp Transacylase, EC 2.3.1.38
   acyl carrier protein + Acetyl-CoA <=> Acetyl-ACP + CoA  (cytosol)
   Genes: SPAR127_RS05280 and SPAR127_RS05255
2. Malonyl Coenzyme A-Acp Transacylase, EC 2.3.1.85
   acyl carrier protein + Malonyl-CoA <=> CoA + Malonyl-[acyl-carrier protein]  (cytosol)
   Genes: SPAR127_RS05270

Ascorbate and aldarate metabolism
1. L-ascorbate 6-phosphate lactonase, EC 3.1.1.-
   L-ascorbate-6-phosphate + H2O => 3-keto-L-gulonate-6-phosphate + H+  (cytosol)
   Genes: SPAR127_RS12785

Biotin metabolism
1. biotin-carboxyl-carrier-protein:carbon-dioxide ligase (ADP-forming)
   Holocarboxylase (biotin covalent bound to Lys residue of apoC) + ATP + Bicarbonate => ADP + Carboxybiotin-carboxyl-carrier protein + H+ + phosphate  (cytosol)
   Genes: SPAR127_RS05285 and unknown gene and SPAR127_RS11815 and SPAR127_RS05295

N-glycan degradation
1. Dolichyl-beta-D-mannosyl-phosphate dolichylphosphohydrolase
   Dolichyl phosphate D-mannose, human liver homolog + 10 H2O <=> dolichyl phosphate(2-) + 10 H+ + 10 D-Mannose  (cytosol)

Citric acid cycle
1. fumarate reductase, EC 1.3.99.1
   2-Demethylmenaquinol 8 + Fumarate => 2-Demethylmenaquinone 8 + Succinate  (cytosol)

Nucleotide sugar metabolism
1. Glucose-1-Phosphate Thymidylyltransferase, EC 2.7.7.24
   dTTP + D-Glucose 1-phosphate + H+ => dTDP-glucose(2-) + Diphosphate  (cytosol)
   Genes: SPAR127_RS05030
2. DTDPglucose 4, 6-Dehydratase, EC 4.2.1.46
   dTDP-glucose(2-) => dTDP-4-dehydro-6-deoxy-alpha-D-glucose(2-) + H2O  (cytosol)
   Genes: SPAR127_RS05040

Lipopolysaccharide biosynthesis
1. Glucosyltransferase IV, reversible, EC 2.4.1.-
   phosphate + Sucrose <=> D-Fructose + D-Glucose 1-phosphate  (cytosol)
   Genes: SPAR127_RS11780
2. dTDP-4-dehydrorhamnose reductase, reversible, EC 1.1.1.133
   dTDP-4-dehydro-6-deoxy-L-mannose(2-) + H+ + NADPH <=> dTDP-L-rhamnose + NADP+  (cytosol)
   Genes: SPAR127_RS05045

tRNA Charging
1. glutamyl-tRNA reductase, EC 1.2.1.70
   L-Glutamyl-tRNA(Glu) + H+ + NADPH => L-Glutamate 1-semialdehyde + NADP+ + tRNA (Glu)  (cytosol)
2. Glutamyl-tRNA synthetase, EC 6.1.1.17
   ATP + L-glutamate + tRNA (Glu) => AMP + L-Glutamyl-tRNA(Glu) + Diphosphate  (cytosol)
   Genes: SPAR127_RS13075

Miscellaneous
1. Carboxylic Acid Dissociation, EC 4.2.1.1
   CO2 + H2O <=> H+ + Bicarbonate  (cytosol)
   Genes: SPAR127_RS03510
2. Fe (II):Oxygen Oxidoreductase, EC 1.16.3.1
   4 Fe2+ + 4 H+ + O2 <=> 4 Fe3+ + 2 H2O  (extracellular space)

N-glycan metabolism
1. GDPmannose:Dolichyl-Phosphate O-Beta-D-Mannosyltransferase, EC 2.4.1.83
   dolichyl phosphate(2-) + GDP-alpha-D-mannose(2-) => Dolichyl phosphate D-mannose, human liver homolog + GDP  (cytosol)

Biosynthesis of siderophore group nonribosomal peptides
1. isochorismatase, EC 3.3.2.1
   H2O + Isochorismate => 2,3-Dihydro-2,3-dihydroxybenzoate + Pyruvate  (cytosol)
   Genes: SPAR127_RS11160

Glyoxylate and dicarboxylate metabolism
1. Phosphoglycolate Phosphatase, EC 3.1.3.18
   2-phosphonatoglycolate(3-) + H2O => glycolate + phosphate  (cytosol)
   Genes: SPAR127_RS03860

Oxidative phosphorylation
1. Inorganic Diphosphatase, EC 3.6.1.1
   H2O + Diphosphate => H+ + 2 phosphate  (cytosol)
   Genes: SPAR127_RS10140

ROS detoxification
1. Superoxide Dismutase, EC 1.15.1.1
   2 H+ + 2 superoxide => Hydrogen peroxide + O2  (cytosol)
   Genes: SPAR127_RS06785
2. hydrogen peroxide reductase (thioredoxin), EC 1.11.1.7
   Hydrogen peroxide + Reduced thioredoxin => 2 H2O + Oxidized thioredoxin  (cytosol)
   Genes: SPAR127_RS11220

Others
1. Peptide-methionine thioredoxin-disulfide S-oxidoreductase
   H2O + Peptide-L-methionine + Oxidized thioredoxin <=> Peptide-L-methionine (R)-S-oxide + Reduced thioredoxin  (cytosol)
   Genes: SPAR127_RS06315 or SPAR127_RS08275

Sulfur metabolism
1. Thioredoxin reductase (EC 1.8.1.9)
   H+ + NADPH + Oxidized thioredoxin <=> NADP+ + Reduced thioredoxin  (cytosol)
   Genes: SPAR127_RS08725 or SPAR127_RS10290

Methane metabolism
1. D-Xylulose-5-phosphate:formaldehyde glycolaldehydetransferase
   formaldehyde + D-xylulose 5-phosphate(2-) <=> glycerone + Glyceraldehyde 3-phosphate  (cytosol)

Unassigned
1. ATP:(R)-Glycerate 3-Phosphotransferase Ec:2.7.1.31
   ATP + D-glycerate => 3-Phospho-D-glycerate + ADP + H+  (cytosol)
   Genes: SPAR127_RS07090 or SPAR127_RS04265 or SPAR127_RS05880